One subsystem of Path2Models BMID000000141019, a genome-scale metabolic model of Segniliparus rotundus (strain ATCC BAA-972 / CDC 1076 / CIP 108378 / DSM 44985 / JCM 13578): 15 reactions and 24 genes.
The model assigns no subsystems; reactions are grouped by the KEGG pathway of their KEGG reaction, so a group may be only a fragment of its pathway. Arrows are two-way because the pipeline did not curate directions.

1. O3-acetyl-L-serine:hydrogen-sulfide 2-amino-2-carboxyethyltransferase, EC 2.5.1.47, 2.5.1.49, 2.5.1.65, 4.2.99.8
   acetate + L-cysteine zwitterion <=> O-acetyl-L-serine zwitterion + hydrogen sulfide  (intracellular)
   Genes: Srot_0302 or Srot_2440 or MetaCyc_GHEU_310_MONOMER

2. acetyl-CoA:L-serine O-acetyltransferase, EC 2.3.1.30
   CoA + O-acetyl-L-serine zwitterion <=> acetyl-CoA(4-) + L-serine  (intracellular)
   Genes: Srot_0301 or MetaCyc_GHEU_309_MONOMER

3. O4-succinyl-L-homoserine:hydrogen sulfide S-(3-amino-3-carboxypropyl)transferase, EC 2.5.1.-, 2.5.1.48, 4.2.99.9
   O-succinyl-L-homoserinate(1-) + hydrogen sulfide <=> homocysteine zwitterion + succinate(2-)  (intracellular)
   Genes: Srot_1632 or Srot_1979

4. Taurine, 2-oxoglutarate:O2 oxidoreductase (sulfite-forming), EC 1.14.11.17
   CO(2) + ammonioacetaldehyde + succinate(2-) + HSO(3)(-) <=> 2-oxoglutarate + taurine + dioxygen  (intracellular)
   Genes: Srot_1627 or MetaCyc_GHEU_1657_MONOMER

5. alkanesulfonate, reduced-FMN:oxygen oxidoreductase, EC 1.14.14.5
   2 H(+) + H2O + aldehyde + flavin mononucleotide + HSO(3)(-) <=> FMNH2 + dioxygen + an alkanesulfonate  (intracellular)
   Genes: MetaCyc_GHEU_1537_MONOMER

6. Hydrogen-sulfide:ferredoxin oxidoreductase, EC 1.8.7.1
   8 H(+) + 3 reduced ferredoxin + HSO(3)(-) <=> 3 oxidized ferredoxin + 3 H2O + hydrogen sulfide  (intracellular)
   Genes: Srot_1378 or Srot_2680 or MetaCyc_GHEU_1406_MONOMER

7. hydrogen-sulfide:NADP+ oxidoreductase, EC 1.8.1.2, 1.8.2.2
   3 H2O + 3 NADP(+) + hydrogen sulfide <=> 3 H(+) + 3 NADPH + HSO(3)(-)  (intracellular)
   Genes: Srot_2680 or Srot_1378 or MetaCyc_GHEU_1406_MONOMER

8. adenosine 3',5'-bisphosphate,sulfite:oxidized-thioredoxin oxidoreductase (3'-phosphoadenosine-5'-phosphosulfate -forming), EC 1.8.4.8
   H(+) + thioredoxin disulfide + adenosine 3',5'-bisphosphate + HSO(3)(-) <=> thioredoxin + 3'-phosphoadenosine-5'-phosphosulfate  (intracellular)
   Genes: Srot_1377 or MetaCyc_GHEU_1405_MONOMER

9. ATP:adenylylsulfate 3'-phosphotransferase, EC 2.7.1.25
   H(+) + 3'-phosphoadenosine-5'-phosphosulfate + ADP <=> adenosine 5'-phosphosulfate + ATP  (intracellular)
   Genes: Srot_2684 or Srot_2637 or MetaCyc_GHEU_2727_MONOMER

10. ATP:sulfate adenylyltransferase, EC 2.7.7.4
   H(+) + ATP + sulfate <=> diphosphate(3-) + adenosine 5'-phosphosulfate  (intracellular)
   Genes: Srot_2684 or Srot_2685 or MetaCyc_GHEU_2728_MONOMER or MetaCyc_GHEU_2727_MONOMER

11. 3'-Phospho-5'-adenylyl sulfate 3'-phosphohydrolase, EC 3.1.3.7
   H2O + 3'-phosphoadenosine-5'-phosphosulfate <=> adenosine 5'-phosphosulfate + phosphate  (intracellular)
   Genes: Srot_2637 or Srot_2684

12. ADP:sulfate adenylyltransferase, EC 2.7.7.5
   H(+) + sulfate + ADP <=> adenosine 5'-phosphosulfate + phosphate  (intracellular)
   Genes: Srot_2684 or Srot_2685

13. Adenylylsulfate sulfohydrolase, EC 3.6.2.1
   H2O + adenosine 5'-phosphosulfate <=> 2 H(+) + AMP + sulfate  (intracellular)
   Genes: Srot_2684 or Srot_2685

14. hydrogen-sulfide:acceptor oxidoreductase, EC 1.8.99.1
   3 H2O + hydrogen sulfide + an oxidized electron acceptor <=> 6 H(+) + AH2 + HSO(3)(-)  (intracellular)
   Genes: Srot_1378 or Srot_2680

15. thiosulfate:cyanide sulfurtranserase, EC 2.8.1.1
   H(+) + hydrogen cyanide + trioxidosulfanidosulfate(1-) <=> H(+) + isothiocyanic acid + HSO(3)(-)  (intracellular)
   Genes: MetaCyc_GHEU_525_MONOMER or MetaCyc_GHEU_532_MONOMER or MetaCyc_GHEU_1661_MONOMER or MetaCyc_GHEU_3104_MONOMER

Subsystem: Sulfur metabolism